One subsystem of bin_011 (David-Lee86/min-com-choc), a genome-scale metabolic model of an organism or community that the file does not name: 4 reactions and 1 gene.

1. Protocatechuate:oxygen 3,4-oxidoreductase (decyclizing)
   dioxygen + protocatechuate -> 2 H+ + 3-carboxy-cis,cis-muconate  (cytosol)

2. 2-Carboxy-2,5-dihydro-5-oxofuran-2-acetate lyase (decyclizing)
   H+ + 3-carboxy-cis,cis-muconate -> (2-carboxy-2,5-dihydro-5-oxofuran-2-yl)-acetate  (cytosol)

3. 4-Carboxymuconolactone carboxy-lyase
   H+ + (2-carboxy-2,5-dihydro-5-oxofuran-2-yl)-acetate -> CO2 + (4,5-dihydro-5-oxofuran-2-yl)-acetate  (cytosol)
   Genes: bin_011_contig30_16199_16402_-

4. 4-Carboxymethylbut-3-en-4-olide enol-lactonohydrolase
   H2O + (4,5-dihydro-5-oxofuran-2-yl)-acetate -> H+ + 3-oxoadipate  (cytosol)

Subsystem: protocatechuate degradation II (ortho-cleavage pathway)